One subsystem of v4.1.2 (Halion1/dFBA-Y.lipo), a genome-scale metabolic model of Yarrowia lipolytica: 16 reactions and 64 genes.

reaction | equation | compartment | EC | gene rule | PMID
ATP synthase | ADP [mitochondrion] + 3 H+ [cytoplasm] + phosphate [mitochondrion] => ATP [mitochondrion] + 2 H+ [mitochondrion] + H2O [mitochondrion] | several | 3.6.3.14 | NP_075432 and NP_075433 and NP_075437 and YALI0F03179g and YALI0F02893g and YALI0D22022g and YALI0D12584g and YALI0D11814g and YALI0B06831g and YALI0F04774g and YALI0B03982g and YALI0D17490g and YALI0F20306g and YALI0E32164g | 6223276, 10576729
ATPase, cytosolic | ATP [cytoplasm] + H2O [cytoplasm] => ADP [cytoplasm] + H+ [extracellular] + phosphate [cytoplasm] | several | 3.6.1.5, 3.6.3.6 | YALI0B22066g | 10409709
Heme O synthase | farnesyl diphosphate + ferroheme b + H2O => diphosphate + heme o | mitochondrion | 2.5.1.- | YALI0F23727g | 11788607
inorganic diphosphatase | diphosphate + H2O => H+ + 2 phosphate | cytoplasm | 3.6.1.1 | YALI0C11803g or YALI0F13541g | 8224193
inorganic diphosphatase | diphosphate + H2O => H+ + 2 phosphate | mitochondrion | 3.6.1.1 | YALI0C11803g or YALI0F13541g | 1648084
succinate dehydrogenase (ubiquinone-6) | succinate + ubiquinone-6 <=> fumarate + ubiquinol-6 | mitochondrion | 1.3.5.1 | YALI0A14784g and YALI0D11374g and YALI0E29667g and YALI0D23397g | 9929002
V-ATPase, Golgi | ATP [cytoplasm] + H+ [cytoplasm] + H2O [cytoplasm] => ADP [cytoplasm] + 2 H+ [Golgi] + phosphate [cytoplasm] | several | 3.1.-.-, 3.6.3.14 | YALI0E27346g and YALI0A09900g and YALI0F24475g and YALI0D00583g and YALI0E16192g and YALI0F09405g and YALI0E11355g and YALI0A11143g and YALI0F16181g and YALI0E09933g and YALI0F15631g and YALI0E31471g and YALI0E08617g | 11278748, 11836511
V-ATPase, vacuole | ATP [cytoplasm] + H+ [cytoplasm] + H2O [cytoplasm] => ADP [cytoplasm] + 2 H+ [vacuole] + phosphate [cytoplasm] | several | 3.1.-.-, 3.6.3.14 | YALI0E27346g and YALI0A09900g and YALI0F24475g and YALI0D00583g and YALI0E16192g and YALI0F09405g and YALI0E11355g and YALI0A11143g and YALI0F16181g and YALI0E09933g and YALI0F15631g and YALI0E31471g and YALI0E08617g | 11278748, 11836511
NADH dehydrogenase (complex I) | 5 H+ [mitochondrion] + NADH [mitochondrion] + ubiquinone-6 [mitochondrion] => 4 H+ [cytoplasm] + NAD [mitochondrion] + ubiquinol-6 [mitochondrion] | several | 1.6.5.3 | - | -
acetyl-CoA ACP transacylase | acetyl-CoA + ACP1 <=> acetyl-ACP + coenzyme A | mitochondrion | - | (YALI0F30679g and YALI0A19096g and YALI0C19624g and YALI0D14850g) or (YALI0D24629g and YALI0F29975g and YALI0E18590g) | 15387819
B-ketoacyl-ACP synthase (acetoacetyl-ACP) | acetyl-ACP + carboxyacetyl-ACP + H+ => carbon dioxide + ACP1 + acetoacetyl-ACP | mitochondrion | 2.3.1.41 | (YALI0F30679g and YALI0D14850g) or (YALI0F30679g and YALI0D24629g) | 8412701
malonyl-CoA-ACP transacylase | ACP1 + malonyl-CoA <=> carboxyacetyl-ACP + coenzyme A | mitochondrion | 2.3.1.39 | (YALI0F30679g and YALI0A19096g and YALI0C19624g and YALI0D14850g) or (YALI0D24629g and YALI0F29975g and YALI0E18590g) | 15387819
B-ketoacyl-ACP synthase (3-oxo-hexanoyl-ACP) | carboxyacetyl-ACP + H+ + butanoyl-ACP => carbon dioxide + ACP1 + 3-oxo-hexanoyl-ACP | mitochondrion | 2.3.1.41 | (YALI0F30679g and YALI0D14850g) or (YALI0F30679g and YALI0D24629g) | 8412701
B-ketoacyl-ACP synthase (3-oxo-octanoyl-ACP) | carboxyacetyl-ACP + H+ + hexanoyl-ACP => carbon dioxide + ACP1 + 3-oxo-octanoyl-ACP | mitochondrion | 2.3.1.41 | (YALI0F30679g and YALI0D14850g) or (YALI0F30679g and YALI0D24629g) | 8412701
ferrocytochrome-c:oxygen oxidoreductase | ferrocytochrome c [mitochondrion] + 1.266 H+ [mitochondrion] + 0.25 oxygen [mitochondrion] => ferricytochrome c [mitochondrion] + 0.633 H+ [cytoplasm] + 0.5 H2O [mitochondrion] | several | 1.9.3.1 | YALI0D18568g and NP_075438 and NP_075434 and YALI0F04114g and YALI0E19723g and YALI0F03201g and YALI0E10144g and YALI0E16709g and YALI0F04103g and YALI0E12628g and YALI0D09273g and YALI0F03567g | 21964735
ubiquinol:ferricytochrome c reductase | 2 ferricytochrome c [mitochondrion] + 1.266 H+ [mitochondrion] + ubiquinol-6 [mitochondrion] => 2 ferrocytochrome c [mitochondrion] + 2.532 H+ [cytoplasm] + ubiquinone-6 [mitochondrion] | several | 1.10.2.2 | NP_075443 and YALI0A14806g and YALI0E34037g and YALI0A02915g and YALI0F24673g and YALI0B01540g and YALI0C12210g and YALI0F01771g and YALI0A17468g and YALI0F08613g and YALI0D09273g | -

Subsystem: Oxidative phosphorylation